# Limonene and pinene degradation - Bordetella pertussis B1917
KEGG pathway bpet00903
Organism: Bordetella pertussis B1917 (Prokaryotes > Bacteria > Betaproteobacteria > Bordetella)
Projected from a reference pathway through KEGG orthologs, so not all of it need apply to this organism.
Class: Metabolism > Metabolism of terpenoids and polyketides

Reactions:
- (3S,6R)-6-Isopropenyl-3-methyl-2-oxo-oxepanone => (5R)-6-Hydroxy-5-isopropenyl-2-methylhexanoate. (3S,6R)-6-Isopropenyl-3-methyl-2-oxo-oxepanone + H2O <=> (5R)-6-Hydroxy-5-isopropenyl-2-methylhexanoate (R06391, EC 3.1.1.83). Catalysed by epsilon-lactone hydrolase: B1917_0149.
- (4R,7R)-4-Isopropenyl-7-methyl-2-oxo-oxepanone => (3R)-6-Hydroxy-3-isopropenyl-heptanoate. (4R,7R)-4-Isopropenyl-7-methyl-2-oxo-oxepanone + H2O <=> (3R)-6-Hydroxy-3-isopropenyl-heptanoate (R06390, EC 3.1.1.83). Catalysed by epsilon-lactone hydrolase: B1917_0149.
- Perillyl aldehyde => Perillic acid. Perillyl aldehyde + H2O + NAD+ <=> Perillic acid + NADH + H+ (R06366, EC 1.2.1.3). Catalysed by aldehyde dehydrogenase (NAD+): B1917_3598.
- (3S,6S)-6-Isopropenyl-3-methyl-2-oxo-oxepanone => (5S)-6-Hydroxy-5-isopropenyl-2-methylhexanoate. (3S,6S)-6-Isopropenyl-3-methyl-2-oxo-oxepanone + H2O <=> (5S)-6-Hydroxy-5-isopropenyl-2-methylhexanoate (R06393, EC 3.1.1.83). Catalysed by epsilon-lactone hydrolase: B1917_0149.
- (4S,7R)-4-Isopropenyl-7-methyl-2-oxo-oxepanone => (3S)-6-Hydroxy-3-isopropenyl-heptanoate. (4S,7R)-4-Isopropenyl-7-methyl-2-oxo-oxepanone + H2O <=> (3S)-6-Hydroxy-3-isopropenyl-heptanoate (R06392, EC 3.1.1.83). Catalysed by epsilon-lactone hydrolase: B1917_0149.
